Pathway: Glutathione metabolism - Halomonas sp. NyZ770
KEGG pathway hany00480
Organism: Halomonas sp. NyZ770 (Prokaryotes > Bacteria > other Gammaproteobacteria > Halomonas)
Derived from the reference map by orthology, which does not show that the pathway is active here.
Only part of this genome's gene assignments is listed here.
Class: Metabolism > Metabolism of other amino acids

## Glutathione biosynthesis, glutamate => glutathione (module M00118, complete in this genome)
1) L-Glutamate => gamma-L-Glutamyl-L-cysteine. ATP + L-Glutamate + L-Cysteine <=> ADP + Orthophosphate + gamma-L-Glutamyl-L-cysteine (R00894, EC 6.3.2.2). Catalysed by glutamate---cysteine ligase: gshA (LG409_05975).
2) gamma-L-Glutamyl-L-cysteine => Glutathione. ATP + gamma-L-Glutamyl-L-cysteine + Glycine <=> ADP + Orthophosphate + Glutathione (R00497, EC 6.3.2.3). Catalysed by glutathione synthase: gshB (LG409_00220).

## Further reactions
- 5-Oxoproline => L-Glutamate. ATP + 5-Oxoproline + 2 H2O <=> ADP + Orthophosphate + L-Glutamate (R00251, EC 3.5.2.9). Catalysed by 5-oxoprolinase (ATP-hydrolysing) subunit B: pxpB (LG409_16820).
- NADPH + Glutathione disulfide => NADP+ + Glutathione. 2 Glutathione + NADP+ <=> Glutathione disulfide + NADPH + H+ (R00115, EC 1.8.1.7). Catalysed by glutathione reductase (NADPH): gorA (LG409_08830).
- Glutathione => Cys-Gly + L-Glutamate. Glutathione + H2O <=> Cys-Gly + L-Glutamate (R00494, EC 3.4.19.13). Catalysed by gamma-glutamyltranspeptidase / glutathione hydrolase: ggt (LG409_09660).
- Cys-Gly => Glycine + L-Cysteine. Cys-Gly + H2O <=> L-Cysteine + Glycine (R00899, EC 3.4.11.2). Catalysed by aminopeptidase N: pepN (LG409_06835).
- Glutathione + L-Amino acid => (5-L-Glutamyl)-L-amino acid + Cys-Gly. Glutathione + L-Amino acid <=> Cys-Gly + (5-L-Glutamyl)-L-amino acid (R01262, EC 2.3.2.2). Catalysed by gamma-glutamyltranspeptidase / glutathione hydrolase: ggt.
- R-S-Glutathione => R-S-Cysteinylglycine + L-Glutamate. R-S-Glutathione + H2O <=> R-S-Cysteinylglycine + L-Glutamate (R03916, EC 2.3.2.2). Catalysed by gamma-glutamyltranspeptidase / glutathione hydrolase: ggt.
- R-S-Cysteinylglycine => S-Substituted L-cysteine + Glycine. R-S-Cysteinylglycine + H2O <=> S-Substituted L-cysteine + Glycine (R04951, EC 3.4.11.2). Catalysed by aminopeptidase N: pepN.
- Glutathione <=> Cys-Gly + 5-Oxoproline (R11861, EC 4.3.2.7). Catalysed by glutathione-specific gamma-glutamylcyclotransferase: LG409_16555.
- NADP+ => NADPH. beta-D-Glucose 6-phosphate + NADP+ <=> D-Glucono-1,5-lactone 6-phosphate + NADPH + H+ (R02736, EC 1.1.1.363, 1.1.1.49). Catalysed by glucose-6-phosphate 1-dehydrogenase: zwf (LG409_10660).
- Putrescine => Spermidine. S-Adenosylmethioninamine + Putrescine <=> 5'-Methylthioadenosine + Spermidine (R01920, EC 2.5.1.16). Catalysed by spermidine synthase: speE (LG409_17605).
- Cadaverine => Aminopropylcadaverine. S-Adenosylmethioninamine + Cadaverine <=> 5'-Methylthioadenosine + Aminopropylcadaverine (R08359, EC 2.5.1.16). Catalysed by spermidine synthase: speE.

## Modules complete in this genome
- Glutathione biosynthesis, glutamate => glutathione (M00118)
